One subsystem of AGORA2 Escherichia coli KTE80, a genome-scale metabolic model of Escherichia coli KTE80, version 2.01: 18 reactions and 35 genes.

- N-acetylneuraminate -> N-acetyl-D-mannosamine + Pyruvate in the cytosol. N-Acetylneuraminate lyase (EC 4.1.3.3), encoded by (A1UW_RS13745 or A1UW_RS15220 or WP_000224714.1 or WP_001149834.1) or (WP_001149834.1 or WP_000224714.1 or A1UW_RS13745 or A1UW_RS15220). Rhea 23299; KEGG R01811; MetaNetX MNXR95296.
- N-acetyl-D-mannosamine + ATP -> N-acetyl-D-mannosamine 6-phosphate(2-) + ADP + H+ in the cytosol. N-Acetyl-D-Mannosamine Kinase (EC 2.7.1.60), encoded by WP_000629094.1 or A1UW_RS13760 or A1UW_RS15225 or WP_000209040.1. Rhea 25256; KEGG R02705; MetaNetX MNXR95805.
- N-acetyl-D-mannosamine 6-phosphate(2-) <-> N-acetyl-D-glucosamine 6-phosphate(2-) in the cytosol. N-acetylmannosamine 6-phosphate epimerase (EC 5.1.3.9), encoded by A1UW_RS13755. MetaNetX MNXR81674.
- N-acetyl-D-glucosamine 6-phosphate(2-) <-> N-Acetyl-D-glucosamine 1-phosphate in the cytosol. Phosphoacetylglucosamine Mutase (EC 5.4.2.3), encoded by WP_000090575.1 or A1UW_RS06970 or WP_000816471.1. MetaNetX MNXR95250.
- N-Acetyl-D-glucosamine 1-phosphate + H+ + UTP -> Diphosphate + UDP-N-acetyl-alpha-D-glucosamine(2-) in the cytosol. UDP-N-Acetylglucosamine Diphosphorylase (EC 2.7.7.23), encoded by 1182687.3.4222_5_4.peg. MetaNetX MNXR105033.
- UDP-N-acetyl-alpha-D-glucosamine(2-) <-> UDP-N-acetyl-D-mannosamine in the cytosol. UDP-N-acetylglucosamine 2-epimerase (EC 5.1.3.14), encoded by WP_000734414.1 or WP_001306792.1 or A1UW_RS10595 or A1UW_RS20240. MetaNetX MNXR55976.
- H2O + 2 NAD+ + UDP-N-acetyl-D-mannosamine -> 3 H+ + 2 NADH + UDP-N-acetyl-D-mannosaminouronate in the cytosol. UDP-N-acetyl-D-mannosamine oxidoreductase (EC 1.1.1.336), encoded by A1UW_RS10590 or WP_000006621.1. MetaNetX MNXR55975.
- H2O + UDP-N-acetyl-alpha-D-glucosamine(2-) <-> N-acetyl-D-mannosamine + H+ + UDP in the cytosol. UDP-N-acetyl-D-glucosamine 2-epimerase (Hydrolysis) (EC 3.2.1.183, 5.1.3.14, 5.1.3.7), encoded by A1UW_RS20240 or WP_000734414.1 or A1UW_RS10595 or WP_001306792.1. KEGG R00414; MetaNetX MNXR105025.
- N-acetyl-D-mannosamine + phosphate <-> N-acetyl-D-mannosamine 6-phosphate(2-) + H2O in the cytosol. N-Acetyl-D-mannosamine 6-phosphate hydrolase, encoded by WP_001298457.1.
- UDP-N-acetyl-alpha-D-glucosamine(2-) <-> UDP-N-acetyl-D-galactosamine(2-) in the cytosol. UDP-N-Acetylglucosamine 4-Epimerase (EC 5.1.3.7), encoded by A1UW_RS02905 or (A1UW_RS02905 or WP_001265443.1). MetaNetX MNXR55978.
- (R)-3-Hydroxytetradecanoyl-[acyl-carrier protein] + UDP-N-acetyl-alpha-D-glucosamine(2-) <-> acyl carrier protein + UDP-3-O-(3-hydroxytetradecanoyl)-N-acetylglucosamine in the cytosol. UDP-N-acetylglucosamine acyltransferase (EC 2.3.1.129), encoded by WP_000565966.1 or A1UW_RS05985. MetaNetX MNXR38095.
- Phosphoenolpyruvate + UDP-N-acetyl-alpha-D-glucosamine(2-) <-> phosphate + UDP-N-acetyl-3-O-(1-carboxyvinyl)-D-glucosamine in the cytosol. UDP-N-acetylglucosamine 1-carboxyvinyltransferase (EC 2.5.1.7), encoded by A1UW_RS13895 or WP_000357259.1. MetaNetX MNXR55980.
- N-acetyl-D-glucosamine 6-phosphate(2-) + H2O -> Acetate + D-Glucosamine 6-phosphate in the cytosol. N-Acetylglucosamine-6-Phosphate Deacetylase (EC 3.5.1.25), encoded by WP_001309781.1 or WP_000271154.1 or A1UW_RS03290. Rhea 22939; KEGG R02059; MetaNetX MNXR95528.
- D-Glucosamine 6-phosphate + H2O -> D-Fructose 6-phosphate + Ammonium in the cytosol. Glucosamine-6-Phosphate Deaminase (EC 3.5.99.6), encoded by A1UW_RS03285 or WP_001237072.1. Rhea 12175; KEGG R00765; MetaNetX MNXR99905.
- D-Fructose 6-phosphate + L-glutamine -> D-Glucosamine 6-phosphate + L-glutamate in the cytosol. Glutamine-Fructose-6-Phosphate Transaminase (EC 2.6.1.16), encoded by 1182687.3.4221.peg. MetaNetX MNXR100107.
- N,N-diacetylchitobiose + H2O <-> 2 N-acetyl-D-glucosamine in the cytosol. Hexosaminidase (EC 3.2.1.52), encoded by WP_000529284.1. MetaNetX MNXR5635.
- UDP-glucosamine <-> UDP-galactosamine in the cytosol. UDPglucosamine 4-epimerase, encoded by A1UW_RS02905 or WP_001265443.1.
- ATP + D-Glucosamine -> ADP + D-Glucosamine 6-phosphate + H+ in the cytosol. Hexokinase (D-Glucosamine:ATP) (EC 2.7.1.1, 2.7.1.8), encoded by A1UW_RS19400 or WP_001208153.1. Rhea 10951; KEGG R01961; MetaNetX MNXR100613.

Subsystem: Aminosugar metabolism